Lactobacillus reuteri strain KLR3003 (Tjmoutinho/Lactobacillus): Butanoate metabolism
Organism: Limosilactobacillus reuteri
3 reactions and 2 genes.
The model file names no subsystems; reactions are grouped by the subsystem or pathway that their identifiers have in BiGG, VMH, KEGG or MetaCyc, so a group may be only a fragment of its pathway.

- NAD + BDOH <-> NADH + H+ + ACTN in the cytosol. (R,R)-Butane-2,3-diol:NAD+ oxidoreductase (EC 1.1.1.4), encoded by 1598_._300_._peg_._1794.
- ACTN <-> (S)-Acetoin in the cytosol. (R)-Acetoin racemase (EC 5.1.2.4), encoded by 1598_._300_._peg_._1949.
- NAD + ACTN <-> NADH + H+ + DTYL in the cytosol. Acetoin:NAD+ oxidoreductase (EC 1.1.1.-, 1.1.1.304, 1.1.1.5), encoded by 1598_._300_._peg_._1794.